# Metabolic pathways - Providencia stuartii BE2467 (part 1 of 8)
KEGG pathway psta01100
Organism: Providencia stuartii BE2467 (Prokaryotes > Bacteria > Enterobacteria > Providencia)
The steps and any description are KEGG's general ones. This genome's genes are matched to them by orthology.
Only part of this genome's gene assignments is listed here.
Class: Pathway map

Fatty acid biosynthesis, elongation (module M00083, complete in this genome):
(1) Acetyl-[acyl-carrier protein] + Malonyl-[acyl-carrier protein] <=> Acetoacetyl-[acp]. Acetyl-[acyl-carrier protein] + Malonyl-[acyl-carrier protein] <=> Acetoacetyl-[acp] + CO2 + Acyl-carrier protein (R04355, EC 2.3.1.179, 2.3.1.41). Catalysed by 3-oxoacyl-[acyl-carrier-protein] synthase I: BGK56_05920; 3-oxoacyl-[acyl-carrier-protein] synthase II: BGK56_04995.
(2) Acetoacetyl-[acp] <=> (3R)-3-Hydroxybutanoyl-[acyl-carrier protein]. (3R)-3-Hydroxybutanoyl-[acyl-carrier protein] + NADP+ <=> Acetoacetyl-[acp] + NADPH + H+ (R04533, EC 1.1.1.100). Catalysed by 3-oxoacyl-[acyl-carrier protein] reductase: BGK56_04860, fabG (BGK56_05005), BGK56_11880, BGK56_12930, BGK56_13075.
(3) (3R)-3-Hydroxybutanoyl-[acyl-carrier protein] <=> But-2-enoyl-[acyl-carrier protein]. (3R)-3-Hydroxybutanoyl-[acyl-carrier protein] <=> But-2-enoyl-[acyl-carrier protein] + H2O (R04428, EC 4.2.1.59). Catalysed by 3-hydroxyacyl-[acyl-carrier protein] dehydratase / trans-2-decenoyl-[acyl-carrier protein] isomerase: BGK56_19615; 3-hydroxyacyl-[acyl-carrier-protein] dehydratase: BGK56_17875.
(4) But-2-enoyl-[acyl-carrier protein] <=> Butyryl-[acp]. Butyryl-[acp] + NAD+ <=> But-2-enoyl-[acyl-carrier protein] + NADH + H+ (R04429, EC 1.3.1.9). Catalysed by enoyl-[acyl-carrier protein] reductase I: BGK56_01705. Alternatively: Butyryl-[acp] + NADP+ <=> But-2-enoyl-[acyl-carrier protein] + NADPH + H+ (R04430, EC 1.3.1.10). Catalysed by enoyl-[acyl-carrier protein] reductase I: BGK56_01705.
(5) Butyryl-[acp] + Malonyl-[acyl-carrier protein] <=> 3-Oxohexanoyl-[acp]. Butyryl-[acp] + Malonyl-[acyl-carrier protein] <=> 3-Oxohexanoyl-[acp] + CO2 + Acyl-carrier protein (R04952, EC 2.3.1.179, 2.3.1.41). Catalysed by 3-oxoacyl-[acyl-carrier-protein] synthase I: BGK56_05920; 3-oxoacyl-[acyl-carrier-protein] synthase II: BGK56_04995.
(6) 3-Oxohexanoyl-[acp] <=> (3R)-3-Hydroxyhexanoyl-[acyl-carrier protein]. (3R)-3-Hydroxyhexanoyl-[acyl-carrier protein] + NADP+ <=> 3-Oxohexanoyl-[acp] + NADPH + H+ (R04953, EC 1.1.1.100). Catalysed by 3-oxoacyl-[acyl-carrier protein] reductase: BGK56_04860, fabG, BGK56_11880, BGK56_12930, BGK56_13075.
(7) (3R)-3-Hydroxyhexanoyl-[acyl-carrier protein] <=> trans-Hex-2-enoyl-[acp]. (3R)-3-Hydroxyhexanoyl-[acyl-carrier protein] <=> trans-Hex-2-enoyl-[acp] + H2O (R04954, EC 4.2.1.59). Catalysed by 3-hydroxyacyl-[acyl-carrier protein] dehydratase / trans-2-decenoyl-[acyl-carrier protein] isomerase: BGK56_19615; 3-hydroxyacyl-[acyl-carrier-protein] dehydratase: BGK56_17875.
(8) trans-Hex-2-enoyl-[acp] <=> Hexanoyl-[acp]. Hexanoyl-[acp] + NAD+ <=> trans-Hex-2-enoyl-[acp] + NADH + H+ (R04955, EC 1.3.1.9). Catalysed by enoyl-[acyl-carrier protein] reductase I: BGK56_01705. Alternatively: Hexanoyl-[acp] + NADP+ <=> trans-Hex-2-enoyl-[acp] + NADPH + H+ (R04956, EC 1.3.1.10). Catalysed by enoyl-[acyl-carrier protein] reductase I: BGK56_01705.
(9) Hexanoyl-[acp] + Malonyl-[acyl-carrier protein] <=> 3-Oxooctanoyl-[acp]. Hexanoyl-[acp] + Malonyl-[acyl-carrier protein] <=> 3-Oxooctanoyl-[acp] + CO2 + Acyl-carrier protein (R04957, EC 2.3.1.179, 2.3.1.41). Catalysed by 3-oxoacyl-[acyl-carrier-protein] synthase I: BGK56_05920; 3-oxoacyl-[acyl-carrier-protein] synthase II: BGK56_04995.
(10) 3-Oxooctanoyl-[acp] <=> (3R)-3-Hydroxyoctanoyl-[acyl-carrier protein]. (3R)-3-Hydroxyoctanoyl-[acyl-carrier protein] + NADP+ <=> 3-Oxooctanoyl-[acp] + NADPH + H+ (R04536, EC 1.1.1.100). Catalysed by 3-oxoacyl-[acyl-carrier protein] reductase: BGK56_04860, fabG, BGK56_11880, BGK56_12930, BGK56_13075.
(11) (3R)-3-Hydroxyoctanoyl-[acyl-carrier protein] <=> trans-Oct-2-enoyl-[acp]. (3R)-3-Hydroxyoctanoyl-[acyl-carrier protein] <=> trans-Oct-2-enoyl-[acp] + H2O (R04537, EC 4.2.1.59). Catalysed by 3-hydroxyacyl-[acyl-carrier protein] dehydratase / trans-2-decenoyl-[acyl-carrier protein] isomerase: BGK56_19615; 3-hydroxyacyl-[acyl-carrier-protein] dehydratase: BGK56_17875.
(12) trans-Oct-2-enoyl-[acp] <=> Octanoyl-[acp]. Octanoyl-[acp] + NAD+ <=> trans-Oct-2-enoyl-[acp] + NADH + H+ (R04958, EC 1.3.1.9). Catalysed by enoyl-[acyl-carrier protein] reductase I: BGK56_01705. Alternatively: Octanoyl-[acp] + NADP+ <=> trans-Oct-2-enoyl-[acp] + NADPH + H+ (R04959, EC 1.3.1.10). Catalysed by enoyl-[acyl-carrier protein] reductase I: BGK56_01705.
(13) Octanoyl-[acp] + Malonyl-[acyl-carrier protein] <=> 3-Oxodecanoyl-[acp]. Octanoyl-[acp] + Malonyl-[acyl-carrier protein] <=> 3-Oxodecanoyl-[acp] + CO2 + Acyl-carrier protein (R04960, EC 2.3.1.179, 2.3.1.41). Catalysed by 3-oxoacyl-[acyl-carrier-protein] synthase I: BGK56_05920; 3-oxoacyl-[acyl-carrier-protein] synthase II: BGK56_04995.
(14) 3-Oxodecanoyl-[acp] <=> (3R)-3-Hydroxydecanoyl-[acyl-carrier protein]. (3R)-3-Hydroxydecanoyl-[acyl-carrier protein] + NADP+ <=> 3-Oxodecanoyl-[acp] + NADPH (R04534, EC 1.1.1.100). Catalysed by 3-oxoacyl-[acyl-carrier protein] reductase: BGK56_04860, fabG, BGK56_11880, BGK56_12930, BGK56_13075.
(15) (3R)-3-Hydroxydecanoyl-[acyl-carrier protein] <=> trans-Dec-2-enoyl-[acp]. (3R)-3-Hydroxydecanoyl-[acyl-carrier protein] <=> trans-Dec-2-enoyl-[acp] + H2O (R04535, EC 4.2.1.59). Catalysed by 3-hydroxyacyl-[acyl-carrier protein] dehydratase / trans-2-decenoyl-[acyl-carrier protein] isomerase: BGK56_19615; 3-hydroxyacyl-[acyl-carrier-protein] dehydratase: BGK56_17875.
(16) trans-Dec-2-enoyl-[acp] <=> Decanoyl-[acp]. Decanoyl-[acp] + NAD+ <=> trans-Dec-2-enoyl-[acp] + NADH + H+ (R04961, EC 1.3.1.9). Catalysed by enoyl-[acyl-carrier protein] reductase I: BGK56_01705. Alternatively: Decanoyl-[acp] + NADP+ <=> trans-Dec-2-enoyl-[acp] + NADPH + H+ (R04962, EC 1.3.1.10). Catalysed by enoyl-[acyl-carrier protein] reductase I: BGK56_01705.
(17) Decanoyl-[acp] + Malonyl-[acyl-carrier protein] <=> 3-Oxododecanoyl-[acp]. Decanoyl-[acp] + Malonyl-[acyl-carrier protein] <=> 3-Oxododecanoyl-[acp] + CO2 + Acyl-carrier protein (R04963, EC 2.3.1.179, 2.3.1.41). Catalysed by 3-oxoacyl-[acyl-carrier-protein] synthase I: BGK56_05920; 3-oxoacyl-[acyl-carrier-protein] synthase II: BGK56_04995.
(18) 3-Oxododecanoyl-[acp] <=> (3R)-3-Hydroxydodecanoyl-[acyl-carrier protein]. (3R)-3-Hydroxydodecanoyl-[acyl-carrier protein] + NADP+ <=> 3-Oxododecanoyl-[acp] + NADPH + H+ (R04964, EC 1.1.1.100). Catalysed by 3-oxoacyl-[acyl-carrier protein] reductase: BGK56_04860, fabG, BGK56_11880, BGK56_12930, BGK56_13075.
(19) (3R)-3-Hydroxydodecanoyl-[acyl-carrier protein] <=> trans-Dodec-2-enoyl-[acp]. (3R)-3-Hydroxydodecanoyl-[acyl-carrier protein] <=> trans-Dodec-2-enoyl-[acp] + H2O (R04965, EC 4.2.1.59). Catalysed by 3-hydroxyacyl-[acyl-carrier protein] dehydratase / trans-2-decenoyl-[acyl-carrier protein] isomerase: BGK56_19615; 3-hydroxyacyl-[acyl-carrier-protein] dehydratase: BGK56_17875.
(20) trans-Dodec-2-enoyl-[acp] <=> Dodecanoyl-[acyl-carrier protein]. Dodecanoyl-[acyl-carrier protein] + NAD+ <=> trans-Dodec-2-enoyl-[acp] + NADH + H+ (R04724, EC 1.3.1.9). Catalysed by enoyl-[acyl-carrier protein] reductase I: BGK56_01705. Alternatively: Dodecanoyl-[acyl-carrier protein] + NADP+ <=> trans-Dodec-2-enoyl-[acp] + NADPH + H+ (R04725, EC 1.3.1.10). Catalysed by enoyl-[acyl-carrier protein] reductase I: BGK56_01705.
(21) Dodecanoyl-[acyl-carrier protein] + Malonyl-[acyl-carrier protein] <=> 3-Oxotetradecanoyl-[acp]. Dodecanoyl-[acyl-carrier protein] + Malonyl-[acyl-carrier protein] <=> 3-Oxotetradecanoyl-[acp] + CO2 + Acyl-carrier protein (R04726, EC 2.3.1.179, 2.3.1.41). Catalysed by 3-oxoacyl-[acyl-carrier-protein] synthase I: BGK56_05920; 3-oxoacyl-[acyl-carrier-protein] synthase II: BGK56_04995.
(22) 3-Oxotetradecanoyl-[acp] <=> (3R)-3-Hydroxytetradecanoyl-[acyl-carrier protein]. (3R)-3-Hydroxytetradecanoyl-[acyl-carrier protein] + NADP+ <=> 3-Oxotetradecanoyl-[acp] + NADPH + H+ (R04566, EC 1.1.1.100). Catalysed by 3-oxoacyl-[acyl-carrier protein] reductase: BGK56_04860, fabG, BGK56_11880, BGK56_12930, BGK56_13075.
(23) (3R)-3-Hydroxytetradecanoyl-[acyl-carrier protein] <=> trans-Tetradec-2-enoyl-[acp]. (3R)-3-Hydroxytetradecanoyl-[acyl-carrier protein] <=> trans-Tetradec-2-enoyl-[acp] + H2O (R04568, EC 4.2.1.59). Catalysed by 3-hydroxyacyl-[acyl-carrier protein] dehydratase / trans-2-decenoyl-[acyl-carrier protein] isomerase: BGK56_19615; 3-hydroxyacyl-[acyl-carrier-protein] dehydratase: BGK56_17875.
(24) trans-Tetradec-2-enoyl-[acp] <=> Tetradecanoyl-[acp]. Tetradecanoyl-[acp] + NAD+ <=> trans-Tetradec-2-enoyl-[acp] + NADH + H+ (R04966, EC 1.3.1.9). Catalysed by enoyl-[acyl-carrier protein] reductase I: BGK56_01705. Alternatively: Tetradecanoyl-[acp] + NADP+ <=> trans-Tetradec-2-enoyl-[acp] + NADPH + H+ (R04967, EC 1.3.1.10). Catalysed by enoyl-[acyl-carrier protein] reductase I: BGK56_01705.
(25) Tetradecanoyl-[acp] + Malonyl-[acyl-carrier protein] <=> 3-Oxohexadecanoyl-[acp]. Tetradecanoyl-[acp] + Malonyl-[acyl-carrier protein] <=> 3-Oxohexadecanoyl-[acp] + CO2 + Acyl-carrier protein (R04968, EC 2.3.1.179, 2.3.1.41). Catalysed by 3-oxoacyl-[acyl-carrier-protein] synthase I: BGK56_05920; 3-oxoacyl-[acyl-carrier-protein] synthase II: BGK56_04995.
(26) 3-Oxohexadecanoyl-[acp] <=> (3R)-3-Hydroxypalmitoyl-[acyl-carrier protein]. (3R)-3-Hydroxypalmitoyl-[acyl-carrier protein] + NADP+ <=> 3-Oxohexadecanoyl-[acp] + NADPH + H+ (R04543, EC 1.1.1.100). Catalysed by 3-oxoacyl-[acyl-carrier protein] reductase: BGK56_04860, fabG, BGK56_11880, BGK56_12930, BGK56_13075.
(27) (3R)-3-Hydroxypalmitoyl-[acyl-carrier protein] <=> trans-Hexadec-2-enoyl-[acp]. (3R)-3-Hydroxypalmitoyl-[acyl-carrier protein] <=> trans-Hexadec-2-enoyl-[acp] + H2O (R04544, EC 4.2.1.59). Catalysed by 3-hydroxyacyl-[acyl-carrier protein] dehydratase / trans-2-decenoyl-[acyl-carrier protein] isomerase: BGK56_19615; 3-hydroxyacyl-[acyl-carrier-protein] dehydratase: BGK56_17875.
(28) trans-Hexadec-2-enoyl-[acp] <=> Hexadecanoyl-[acp]. Hexadecanoyl-[acp] + NAD+ <=> trans-Hexadec-2-enoyl-[acp] + NADH + H+ (R04969, EC 1.3.1.9). Catalysed by enoyl-[acyl-carrier protein] reductase I: BGK56_01705. Alternatively: Hexadecanoyl-[acp] + NADP+ <=> trans-Hexadec-2-enoyl-[acp] + NADPH + H+ (R04970, EC 1.3.1.10). Catalysed by enoyl-[acyl-carrier protein] reductase I: BGK56_01705.

beta-Oxidation (module M00087, complete in this genome):
(1) Palmitoyl-CoA <=> trans-Hexadec-2-enoyl-CoA. Palmitoyl-CoA + FAD <=> trans-Hexadec-2-enoyl-CoA + FADH2 (R01279, EC 1.3.99.-). Catalysed by acyl-CoA dehydrogenase: fadE (BGK56_08835).
(2) trans-Hexadec-2-enoyl-CoA <=> (S)-3-Hydroxyhexadecanoyl-CoA. (S)-3-Hydroxyhexadecanoyl-CoA <=> trans-Hexadec-2-enoyl-CoA + H2O (R04738, EC 4.2.1.17). Catalysed by enoyl-CoA hydratase: BGK56_12375; 3-hydroxyacyl-CoA dehydrogenase / enoyl-CoA hydratase / 3-hydroxybutyryl-CoA epimerase: BGK56_05995; 3-hydroxyacyl-CoA dehydrogenase / enoyl-CoA hydratase / 3-hydroxybutyryl-CoA epimerase / enoyl-CoA isomerase: BGK56_10795.
(3) (S)-3-Hydroxyhexadecanoyl-CoA <=> 3-Oxopalmitoyl-CoA. (S)-3-Hydroxyhexadecanoyl-CoA + NAD+ <=> 3-Oxopalmitoyl-CoA + NADH + H+ (R04737, EC 1.1.1.35). Catalysed by 3-hydroxyacyl-CoA dehydrogenase / enoyl-CoA hydratase / 3-hydroxybutyryl-CoA epimerase: BGK56_05995; 3-hydroxyacyl-CoA dehydrogenase / enoyl-CoA hydratase / 3-hydroxybutyryl-CoA epimerase / enoyl-CoA isomerase: BGK56_10795.
(4) 3-Oxopalmitoyl-CoA <=> Tetradecanoyl-CoA + Acetyl-CoA. Tetradecanoyl-CoA + Acetyl-CoA <=> CoA + 3-Oxopalmitoyl-CoA (R03991, EC 2.3.1.16). Catalysed by acetyl-CoA acyltransferase: BGK56_06000, fadA (BGK56_10800).
(5) Tetradecanoyl-CoA <=> trans-Tetradec-2-enoyl-CoA. Tetradecanoyl-CoA + FAD <=> trans-Tetradec-2-enoyl-CoA + FADH2 (R03990, EC 1.3.99.-). Catalysed by acyl-CoA dehydrogenase: fadE.
(6) trans-Tetradec-2-enoyl-CoA <=> (S)-3-Hydroxytetradecanoyl-CoA. (S)-3-Hydroxytetradecanoyl-CoA <=> trans-Tetradec-2-enoyl-CoA + H2O (R04740, EC 4.2.1.17). Catalysed by enoyl-CoA hydratase: BGK56_12375; 3-hydroxyacyl-CoA dehydrogenase / enoyl-CoA hydratase / 3-hydroxybutyryl-CoA epimerase: BGK56_05995; 3-hydroxyacyl-CoA dehydrogenase / enoyl-CoA hydratase / 3-hydroxybutyryl-CoA epimerase / enoyl-CoA isomerase: BGK56_10795.
(7) (S)-3-Hydroxytetradecanoyl-CoA <=> 3-Oxotetradecanoyl-CoA. (S)-3-Hydroxytetradecanoyl-CoA + NAD+ <=> 3-Oxotetradecanoyl-CoA + NADH (R04739, EC 1.1.1.35). Catalysed by 3-hydroxyacyl-CoA dehydrogenase / enoyl-CoA hydratase / 3-hydroxybutyryl-CoA epimerase: BGK56_05995; 3-hydroxyacyl-CoA dehydrogenase / enoyl-CoA hydratase / 3-hydroxybutyryl-CoA epimerase / enoyl-CoA isomerase: BGK56_10795.
(8) 3-Oxotetradecanoyl-CoA <=> Lauroyl-CoA + Acetyl-CoA. Lauroyl-CoA + Acetyl-CoA <=> CoA + 3-Oxotetradecanoyl-CoA (R03858, EC 2.3.1.16). Catalysed by acetyl-CoA acyltransferase: BGK56_06000, fadA.
(9) Lauroyl-CoA <=> 2-trans-Dodecenoyl-CoA. Lauroyl-CoA + FAD <=> 2-trans-Dodecenoyl-CoA + FADH2 (R03857, EC 1.3.99.-). Catalysed by acyl-CoA dehydrogenase: fadE.
(10) 2-trans-Dodecenoyl-CoA <=> (S)-3-Hydroxydodecanoyl-CoA. (S)-3-Hydroxydodecanoyl-CoA <=> 2-trans-Dodecenoyl-CoA + H2O (R04170, EC 4.2.1.17). Catalysed by enoyl-CoA hydratase: BGK56_12375; 3-hydroxyacyl-CoA dehydrogenase / enoyl-CoA hydratase / 3-hydroxybutyryl-CoA epimerase: BGK56_05995; 3-hydroxyacyl-CoA dehydrogenase / enoyl-CoA hydratase / 3-hydroxybutyryl-CoA epimerase / enoyl-CoA isomerase: BGK56_10795.
(11) (S)-3-Hydroxydodecanoyl-CoA <=> 3-Oxododecanoyl-CoA. (S)-3-Hydroxydodecanoyl-CoA + NAD+ <=> 3-Oxododecanoyl-CoA + NADH + H+ (R04741, EC 1.1.1.35). Catalysed by 3-hydroxyacyl-CoA dehydrogenase / enoyl-CoA hydratase / 3-hydroxybutyryl-CoA epimerase: BGK56_05995; 3-hydroxyacyl-CoA dehydrogenase / enoyl-CoA hydratase / 3-hydroxybutyryl-CoA epimerase / enoyl-CoA isomerase: BGK56_10795.
(12) 3-Oxododecanoyl-CoA <=> Decanoyl-CoA + Acetyl-CoA. Decanoyl-CoA + Acetyl-CoA <=> CoA + 3-Oxododecanoyl-CoA (R04742, EC 2.3.1.16). Catalysed by acetyl-CoA acyltransferase: BGK56_06000, fadA.
(13) Decanoyl-CoA <=> trans-Dec-2-enoyl-CoA. Decanoyl-CoA + FAD <=> trans-Dec-2-enoyl-CoA + FADH2 (R04754, EC 1.3.99.-). Catalysed by acyl-CoA dehydrogenase: fadE.
(14) trans-Dec-2-enoyl-CoA <=> (S)-Hydroxydecanoyl-CoA. (S)-Hydroxydecanoyl-CoA <=> trans-Dec-2-enoyl-CoA + H2O (R04744, EC 4.2.1.17). Catalysed by enoyl-CoA hydratase: BGK56_12375; 3-hydroxyacyl-CoA dehydrogenase / enoyl-CoA hydratase / 3-hydroxybutyryl-CoA epimerase: BGK56_05995; 3-hydroxyacyl-CoA dehydrogenase / enoyl-CoA hydratase / 3-hydroxybutyryl-CoA epimerase / enoyl-CoA isomerase: BGK56_10795.
(15) (S)-Hydroxydecanoyl-CoA <=> 3-Oxodecanoyl-CoA. Reaction R04743.
(16) 3-Oxodecanoyl-CoA <=> Octanoyl-CoA + Acetyl-CoA. Octanoyl-CoA + Acetyl-CoA <=> CoA + 3-Oxodecanoyl-CoA (R03778, EC 2.3.1.16). Catalysed by acetyl-CoA acyltransferase: BGK56_06000, fadA.
(17) Octanoyl-CoA <=> trans-Oct-2-enoyl-CoA. Octanoyl-CoA + FAD <=> trans-Oct-2-enoyl-CoA + FADH2 (R03777, EC 1.3.99.-). Catalysed by acyl-CoA dehydrogenase: fadE.
(18) trans-Oct-2-enoyl-CoA <=> (S)-3-Hydroxyoctanoyl-CoA. (S)-3-Hydroxyoctanoyl-CoA <=> trans-Oct-2-enoyl-CoA + H2O (R04746, EC 4.2.1.17). Catalysed by enoyl-CoA hydratase: BGK56_12375; 3-hydroxyacyl-CoA dehydrogenase / enoyl-CoA hydratase / 3-hydroxybutyryl-CoA epimerase: BGK56_05995; 3-hydroxyacyl-CoA dehydrogenase / enoyl-CoA hydratase / 3-hydroxybutyryl-CoA epimerase / enoyl-CoA isomerase: BGK56_10795.
(19) (S)-3-Hydroxyoctanoyl-CoA <=> 3-Oxooctanoyl-CoA. (S)-3-Hydroxyoctanoyl-CoA + NAD+ <=> 3-Oxooctanoyl-CoA + NADH + H+ (R04745, EC 1.1.1.35). Catalysed by 3-hydroxyacyl-CoA dehydrogenase / enoyl-CoA hydratase / 3-hydroxybutyryl-CoA epimerase: BGK56_05995; 3-hydroxyacyl-CoA dehydrogenase / enoyl-CoA hydratase / 3-hydroxybutyryl-CoA epimerase / enoyl-CoA isomerase: BGK56_10795.
(20) 3-Oxooctanoyl-CoA <=> Hexanoyl-CoA + Acetyl-CoA. Hexanoyl-CoA + Acetyl-CoA <=> CoA + 3-Oxooctanoyl-CoA (R04747, EC 2.3.1.16). Catalysed by acetyl-CoA acyltransferase: BGK56_06000, fadA.
(21) Hexanoyl-CoA <=> trans-Hex-2-enoyl-CoA. Hexanoyl-CoA + FAD <=> trans-Hex-2-enoyl-CoA + FADH2 (R04751, EC 1.3.99.-). Catalysed by acyl-CoA dehydrogenase: fadE.
(22) trans-Hex-2-enoyl-CoA <=> (S)-Hydroxyhexanoyl-CoA. (S)-Hydroxyhexanoyl-CoA <=> trans-Hex-2-enoyl-CoA + H2O (R04749, EC 4.2.1.17). Catalysed by enoyl-CoA hydratase: BGK56_12375; 3-hydroxyacyl-CoA dehydrogenase / enoyl-CoA hydratase / 3-hydroxybutyryl-CoA epimerase: BGK56_05995; 3-hydroxyacyl-CoA dehydrogenase / enoyl-CoA hydratase / 3-hydroxybutyryl-CoA epimerase / enoyl-CoA isomerase: BGK56_10795.
(23) (S)-Hydroxyhexanoyl-CoA <=> 3-Oxohexanoyl-CoA. (S)-Hydroxyhexanoyl-CoA + NAD+ <=> 3-Oxohexanoyl-CoA + NADH + H+ (R04748, EC 1.1.1.35). Catalysed by 3-hydroxyacyl-CoA dehydrogenase / enoyl-CoA hydratase / 3-hydroxybutyryl-CoA epimerase: BGK56_05995; 3-hydroxyacyl-CoA dehydrogenase / enoyl-CoA hydratase / 3-hydroxybutyryl-CoA epimerase / enoyl-CoA isomerase: BGK56_10795.
(24) 3-Oxohexanoyl-CoA <=> Butanoyl-CoA + Acetyl-CoA. Acetyl-CoA + Butanoyl-CoA <=> CoA + 3-Oxohexanoyl-CoA (R01177, EC 2.3.1.16). Catalysed by acetyl-CoA acyltransferase: BGK56_06000, fadA.
(25) Butanoyl-CoA <=> Crotonoyl-CoA. Butanoyl-CoA + FAD <=> FADH2 + Crotonoyl-CoA (R01175, EC 1.3.99.-). Catalysed by acyl-CoA dehydrogenase: fadE.
(26) Crotonoyl-CoA <=> (S)-3-Hydroxybutanoyl-CoA. (S)-3-Hydroxybutanoyl-CoA <=> Crotonoyl-CoA + H2O (R03026, EC 4.2.1.17). Catalysed by enoyl-CoA hydratase: BGK56_12375; 3-hydroxyacyl-CoA dehydrogenase / enoyl-CoA hydratase / 3-hydroxybutyryl-CoA epimerase: BGK56_05995; 3-hydroxyacyl-CoA dehydrogenase / enoyl-CoA hydratase / 3-hydroxybutyryl-CoA epimerase / enoyl-CoA isomerase: BGK56_10795.
(27) (S)-3-Hydroxybutanoyl-CoA <=> Acetoacetyl-CoA. (S)-3-Hydroxybutanoyl-CoA + NAD+ <=> Acetoacetyl-CoA + NADH + H+ (R01975, EC 1.1.1.35). Catalysed by 3-hydroxyacyl-CoA dehydrogenase / enoyl-CoA hydratase / 3-hydroxybutyryl-CoA epimerase: BGK56_05995; 3-hydroxyacyl-CoA dehydrogenase / enoyl-CoA hydratase / 3-hydroxybutyryl-CoA epimerase / enoyl-CoA isomerase: BGK56_10795.
(28) Acetoacetyl-CoA <=> Acetyl-CoA. 2 Acetyl-CoA <=> CoA + Acetoacetyl-CoA (R00238, EC 2.3.1.16). Catalysed by acetyl-CoA acyltransferase: BGK56_06000, fadA.

Tetrahydrofolate biosynthesis, GTP => THF (module M00126, complete in this genome):
(1) GTP <=> Formamidopyrimidine nucleoside triphosphate. GTP + H2O <=> Formamidopyrimidine nucleoside triphosphate (R00428, EC 3.5.4.16). Catalysed by GTP cyclohydrolase IA: BGK56_18945.
(2) Formamidopyrimidine nucleoside triphosphate <=> 2,5-Diaminopyrimidine nucleoside triphosphate. Formamidopyrimidine nucleoside triphosphate + H2O <=> 2,5-Diaminopyrimidine nucleoside triphosphate + Formate (R05046, EC 3.5.4.16). Catalysed by GTP cyclohydrolase IA: BGK56_18945.
(3) 2,5-Diaminopyrimidine nucleoside triphosphate <=> 2,5-Diamino-6-(5'-triphosphoryl-3',4'-trihydroxy-2'-oxopentyl)-amino-4-oxopyrimidine (R05048, EC 3.5.4.16). Catalysed by GTP cyclohydrolase IA: BGK56_18945.
(4) 2,5-Diamino-6-(5'-triphosphoryl-3',4'-trihydroxy-2'-oxopentyl)-amino-4-oxopyrimidine <=> 7,8-Dihydroneopterin 3'-triphosphate. 7,8-Dihydroneopterin 3'-triphosphate + H2O <=> 2,5-Diamino-6-(5'-triphosphoryl-3',4'-trihydroxy-2'-oxopentyl)-amino-4-oxopyrimidine (R04639, EC 3.5.4.16). Catalysed by GTP cyclohydrolase IA: BGK56_18945.
(5) 7,8-Dihydroneopterin 3'-triphosphate <=> Dihydroneopterin phosphate. 7,8-Dihydroneopterin 3'-triphosphate + H2O <=> Dihydroneopterin phosphate + Diphosphate (R04638, EC 3.6.1.67). Catalysed by dihydroneopterin triphosphate diphosphatase: BGK56_02230.
(6) Dihydroneopterin phosphate <=> 7,8-Dihydroneopterin. Reaction R04621.
* Alternative to steps 5-6: 7,8-Dihydroneopterin 3'-triphosphate <=> 7,8-Dihydroneopterin. 7,8-Dihydroneopterin 3'-triphosphate + 3 H2O <=> 7,8-Dihydroneopterin + 3 Orthophosphate (R04620, EC 3.1.3.1). Catalysed by alkaline phosphatase: BGK56_10590.
(7) 7,8-Dihydroneopterin <=> 6-(Hydroxymethyl)-7,8-dihydropterin. 7,8-Dihydroneopterin <=> Glycolaldehyde + 6-(Hydroxymethyl)-7,8-dihydropterin (R03504, EC 4.1.2.25). Catalysed by 7,8-dihydroneopterin aldolase/epimerase/oxygenase: BGK56_16970.
(8) 6-(Hydroxymethyl)-7,8-dihydropterin <=> 6-Hydroxymethyl-7,8-dihydropterin diphosphate. ATP + 6-(Hydroxymethyl)-7,8-dihydropterin <=> AMP + 6-Hydroxymethyl-7,8-dihydropterin diphosphate (R03503, EC 2.7.6.3). Catalysed by 2-amino-4-hydroxy-6-hydroxymethyldihydropteridine diphosphokinase: BGK56_07990.
(9) From the product of step 7: 6-(Hydroxymethyl)-7,8-dihydropterin <=> Dihydropteroate. 6-(Hydroxymethyl)-7,8-dihydropterin + 4-Aminobenzoate <=> Dihydropteroate + H2O (R03066, EC 2.5.1.15). Catalysed by dihydropteroate synthase: BGK56_15095; dihydropteroate synthase type 2: BGK56_20705.
(10) From the product of step 8: 6-Hydroxymethyl-7,8-dihydropterin diphosphate <=> Dihydropteroate. 6-Hydroxymethyl-7,8-dihydropterin diphosphate + 4-Aminobenzoate <=> Diphosphate + Dihydropteroate (R03067, EC 2.5.1.15). Catalysed by dihydropteroate synthase: BGK56_15095; dihydropteroate synthase type 2: BGK56_20705.
(11) Dihydropteroate <=> Dihydrofolate. ATP + Dihydropteroate + L-Glutamate <=> ADP + Orthophosphate + Dihydrofolate (R02237, EC 6.3.2.12, 6.3.2.17). Catalysed by dihydrofolate synthase / folylpolyglutamate synthase: BGK56_05845.
(12) Dihydrofolate <=> Tetrahydrofolate. Tetrahydrofolate + NAD+ <=> Dihydrofolate + NADH + H+ (R00936, EC 1.5.1.3). Catalysed by dihydrofolate reductase: folA (BGK56_17215). Alternatively: Tetrahydrofolate + NADP+ <=> Dihydrofolate + NADPH + H+ (R00939, EC 1.5.1.3). Catalysed by dihydrofolate reductase: folA.

Citrate cycle (TCA cycle, Krebs cycle) (module M00009, complete in this genome):
(1) Acetyl-CoA + Oxaloacetate <=> Citrate. Citrate + CoA <=> Acetyl-CoA + H2O + Oxaloacetate (R00351, EC 2.3.3.1, 2.3.3.5). Catalysed by citrate synthase: BGK56_18535; 2-methylcitrate synthase: BGK56_06680.
(2) Citrate <=> Isocitrate. Citrate <=> cis-Aconitate + H2O (R01325, EC 4.2.1.3). Catalysed by aconitate hydratase: BGK56_03425; aconitate hydratase 2 / 2-methylisocitrate dehydratase: BGK56_06980. Then: Isocitrate <=> cis-Aconitate + H2O (R01900, EC 4.2.1.3). Catalysed by aconitate hydratase: BGK56_03425; aconitate hydratase 2 / 2-methylisocitrate dehydratase: BGK56_06980. Alternatively: Citrate <=> Isocitrate (R01324, EC 4.2.1.3). Catalysed by aconitate hydratase: BGK56_03425; aconitate hydratase 2 / 2-methylisocitrate dehydratase: BGK56_06980.
(3) Isocitrate <=> 2-Oxoglutarate. Isocitrate + NADP+ <=> Oxalosuccinate + NADPH + H+ (R01899, EC 1.1.1.42). Catalysed by isocitrate dehydrogenase: BGK56_04785. Then: Oxalosuccinate <=> 2-Oxoglutarate + CO2 (R00268, EC 1.1.1.42). Catalysed by isocitrate dehydrogenase: BGK56_04785. Alternatively: Isocitrate + NADP+ <=> 2-Oxoglutarate + CO2 + NADPH + H+ (R00267, EC 1.1.1.42). Catalysed by isocitrate dehydrogenase: BGK56_04785.
(4) 2-Oxoglutarate + Enzyme N6-(lipoyl)lysine => [Dihydrolipoyllysine-residue succinyltransferase] S-succinyldihydrolipoyllysine. 2-Oxoglutarate + Thiamin diphosphate <=> 3-Carboxy-1-hydroxypropyl-ThPP + CO2 (R00621, EC 1.2.4.2). Catalysed by 2-oxoglutarate dehydrogenase E1 component: BGK56_18560. Then: 3-Carboxy-1-hydroxypropyl-ThPP + Enzyme N6-(lipoyl)lysine <=> [Dihydrolipoyllysine-residue succinyltransferase] S-succinyldihydrolipoyllysine + Thiamin diphosphate (R03316, EC 1.2.4.2). Catalysed by 2-oxoglutarate dehydrogenase E1 component: BGK56_18560. Alternatively: 2-Oxoglutarate + Enzyme N6-(lipoyl)lysine <=> [Dihydrolipoyllysine-residue succinyltransferase] S-succinyldihydrolipoyllysine + CO2 (R01700, EC 1.2.4.2). Catalysed by 2-oxoglutarate dehydrogenase E1 component: BGK56_18560.
(5) [Dihydrolipoyllysine-residue succinyltransferase] S-succinyldihydrolipoyllysine => Succinyl-CoA + Enzyme N6-(dihydrolipoyl)lysine. Succinyl-CoA + Enzyme N6-(dihydrolipoyl)lysine <=> CoA + [Dihydrolipoyllysine-residue succinyltransferase] S-succinyldihydrolipoyllysine (R02570, EC 2.3.1.61). Catalysed by 2-oxoglutarate dehydrogenase E2 component (dihydrolipoamide succinyltransferase): BGK56_18565.
(6) Enzyme N6-(dihydrolipoyl)lysine <=> Enzyme N6-(lipoyl)lysine. Enzyme N6-(dihydrolipoyl)lysine + NAD+ <=> Enzyme N6-(lipoyl)lysine + NADH + H+ (R07618, EC 1.8.1.4). Catalysed by dihydrolipoyl dehydrogenase: BGK56_06990.
(7) Succinyl-CoA <=> Succinate. ATP + Succinate + CoA <=> ADP + Orthophosphate + Succinyl-CoA (R00405, EC 6.2.1.5). Catalysed by succinyl-CoA synthetase alpha subunit: BGK56_18575; succinyl-CoA synthetase beta subunit: BGK56_18570.
(8) Succinate <=> Fumarate. Quinone + Succinate <=> Hydroquinone + Fumarate (R02164, EC 1.3.5.1). Catalysed by succinate dehydrogenase flavoprotein subunit: BGK56_18550; succinate dehydrogenase iron-sulfur subunit: BGK56_18555; succinate dehydrogenase cytochrome b subunit: BGK56_18540; succinate dehydrogenase membrane anchor subunit: BGK56_18545; succinate dehydrogenase iron-sulfur subunit: BGK56_16035; succinate dehydrogenase subunit C: BGK56_16030; succinate dehydrogenase subunit D: BGK56_16025.
(9) Fumarate <=> (S)-Malate. (S)-Malate <=> Fumarate + H2O (R01082, EC 4.2.1.2). Catalysed by fumarate hydratase, class I: BGK56_15745; fumarate hydratase, class II: BGK56_03305, BGK56_05325.
(10) (S)-Malate <=> Oxaloacetate. (S)-Malate + NAD+ <=> Oxaloacetate + NADH + H+ (R00342, EC 1.1.1.37). Catalysed by malate dehydrogenase: BGK56_15030. Alternatively: (S)-Malate + Quinone <=> Oxaloacetate + Hydroquinone (R00361, EC 1.1.5.4). Catalysed by malate dehydrogenase (quinone): BGK56_14940.

Pentose phosphate pathway (Pentose phosphate cycle) (module M00004, complete in this genome):
(1) beta-D-Glucose 6-phosphate <=> D-Glucono-1,5-lactone 6-phosphate. beta-D-Glucose 6-phosphate + NADP+ <=> D-Glucono-1,5-lactone 6-phosphate + NADPH + H+ (R02736, EC 1.1.1.363, 1.1.1.49). Catalysed by glucose-6-phosphate 1-dehydrogenase: BGK56_02325, BGK56_12620. Alternatively: beta-D-Glucose 6-phosphate + NAD+ <=> D-Glucono-1,5-lactone 6-phosphate + NADH + H+ (R10907, EC 1.1.1.363). Catalysed by glucose-6-phosphate 1-dehydrogenase: BGK56_02325, BGK56_12620.
(2) D-Glucono-1,5-lactone 6-phosphate <=> 6-Phospho-D-gluconate. D-Glucono-1,5-lactone 6-phosphate + H2O <=> 6-Phospho-D-gluconate (R02035, EC 3.1.1.31). Catalysed by 6-phosphogluconolactonase: BGK56_08305, BGK56_18725.
(3) 6-Phospho-D-gluconate <=> D-Ribulose 5-phosphate. 6-Phospho-D-gluconate + NADP+ <=> D-Ribulose 5-phosphate + CO2 + NADPH + H+ (R01528, EC 1.1.1.44). Catalysed by 6-phosphogluconate dehydrogenase: BGK56_12625, BGK56_19075. Alternatively: 6-Phospho-D-gluconate + NAD+ <=> D-Ribulose 5-phosphate + CO2 + NADH + H+ (R10221, EC 1.1.1.343). Catalysed by 6-phosphogluconate dehydrogenase: BGK56_12625, BGK56_19075.
(4) D-Ribulose 5-phosphate <=> D-Xylulose 5-phosphate (R01529, EC 5.1.3.1). Catalysed by ribulose-phosphate 3-epimerase: BGK56_13060.
(5) From the product of step 3: D-Ribulose 5-phosphate <=> D-Ribose 5-phosphate. D-Ribose 5-phosphate <=> D-Ribulose 5-phosphate (R01056, EC 5.3.1.6). Catalysed by ribose 5-phosphate isomerase A: BGK56_06890.
(6) D-Ribose 5-phosphate + D-Xylulose 5-phosphate <=> Sedoheptulose 7-phosphate + D-Glyceraldehyde 3-phosphate. Sedoheptulose 7-phosphate + D-Glyceraldehyde 3-phosphate <=> D-Ribose 5-phosphate + D-Xylulose 5-phosphate (R01641, EC 2.2.1.1). Catalysed by transketolase: BGK56_09670.
(7) Sedoheptulose 7-phosphate + D-Glyceraldehyde 3-phosphate <=> D-Erythrose 4-phosphate + D-Fructose 6-phosphate (R08575, EC 2.2.1.2). Catalysed by transaldolase: BGK56_10325.
(8) D-Erythrose 4-phosphate + D-Xylulose 5-phosphate <=> D-Fructose 6-phosphate + D-Glyceraldehyde 3-phosphate. D-Fructose 6-phosphate + D-Glyceraldehyde 3-phosphate <=> D-Erythrose 4-phosphate + D-Xylulose 5-phosphate (R01067, EC 2.2.1.1). Catalysed by transketolase: BGK56_09670.
(9) D-Fructose 6-phosphate <=> alpha-D-Glucose 6-phosphate. alpha-D-Glucose 6-phosphate <=> D-Fructose 6-phosphate (R13199, EC 5.3.1.9). Catalysed by glucose-6-phosphate isomerase: BGK56_11430.
(10) alpha-D-Glucose 6-phosphate <=> beta-D-Glucose 6-phosphate (R02739, EC 5.1.3.15, 5.3.1.9). Catalysed by glucose-6-phosphate 1-epimerase: BGK56_03700; glucose-6-phosphate isomerase: BGK56_11430.

Valine/isoleucine biosynthesis, pyruvate => valine / 2-oxobutanoate => isoleucine (module M00019, complete in this genome):
(1) Pyruvate <=> (S)-2-Acetolactate. (S)-2-Acetolactate + CO2 <=> 2 Pyruvate (R00226, EC 2.2.1.6). Catalysed by acetolactate synthase I/II/III large subunit: BGK56_01070, BGK56_07160, BGK56_10965, BGK56_14510; acetolactate synthase I/III small subunit: BGK56_07155, BGK56_10960; acetolactate synthase II small subunit: ilvM (BGK56_14515).
(2) (S)-2-Acetolactate <=> 3-Hydroxy-3-methyl-2-oxobutanoic acid (R05071, EC 1.1.1.86). Catalysed by ketol-acid reductoisomerase: BGK56_14540.
(3) 3-Hydroxy-3-methyl-2-oxobutanoic acid => (R)-2,3-Dihydroxy-3-methylbutanoate. (R)-2,3-Dihydroxy-3-methylbutanoate + NADP+ <=> 3-Hydroxy-3-methyl-2-oxobutanoic acid + NADPH + H+ (R04440, EC 1.1.1.86). Catalysed by ketol-acid reductoisomerase: BGK56_14540.
* Alternative to steps 2-3: (S)-2-Acetolactate => (R)-2,3-Dihydroxy-3-methylbutanoate. (R)-2,3-Dihydroxy-3-methylbutanoate + NADP+ <=> (S)-2-Acetolactate + NADPH + H+ (R04439, EC 1.1.1.86). Catalysed by ketol-acid reductoisomerase: BGK56_14540.
(4) (R)-2,3-Dihydroxy-3-methylbutanoate <=> 3-Methyl-2-oxobutanoic acid. (R)-2,3-Dihydroxy-3-methylbutanoate <=> 3-Methyl-2-oxobutanoic acid + H2O (R04441, EC 4.2.1.9). Catalysed by dihydroxy-acid dehydratase: BGK56_14525.
(5) 3-Methyl-2-oxobutanoic acid <=> L-Valine. L-Valine + 2-Oxoglutarate <=> 3-Methyl-2-oxobutanoic acid + L-Glutamate (R01214, EC 2.6.1.42). Catalysed by branched-chain amino acid aminotransferase: BGK56_14520.
